CHCC5614 (Chrats-Melkonian/mi_cheese): Membrane Metabolism
Organism: an organism or community that the file does not name
9 reactions.
The model file names no subsystems; reactions are grouped by the subsystem or pathway that their identifiers have in BiGG, VMH, KEGG or MetaCyc, so a group may be only a fragment of its pathway.

- 3 H+ + (S)-Methylmalonyl-CoA + 2 NADPH + Arachidic acid => CO2 + CoA + H2O + 2 NADP+ + Methyl behenic acid in the cytosol. FASm220, no gene assigned.
- 3 H+ + (S)-Methylmalonyl-CoA + 2 NADPH + Methyl behenic acid => CO2 + CoA + H2O + 2 NADP+ + Dimethyl lignoceric acid in the cytosol. FASm240, no gene assigned.
- 3 H+ + (S)-Methylmalonyl-CoA + 2 NADPH + Dimethyl lignoceric acid => CO2 + CoA + H2O + 2 NADP+ + Tri-methyl hexacosanoate in the cytosol. FASm260, no gene assigned.
- 3 H+ + (S)-Methylmalonyl-CoA + 2 NADPH + Tri-methyl hexacosanoate => CO2 + CoA + H2O + 2 NADP+ + Tetra-methyl octacosanoate in the cytosol. FASm280, no gene assigned.
- 2 H+ + 2 Tetra-methyl octacosanoate + Phthiocerol A => 2 H2O + Phthiocerol dimycocerosate A (Mtb) in the cytosol. PDIMAS, no gene assigned.
- 14 H+ + 2 Malonyl-CoA + 2 (S)-Methylmalonyl-CoA + 10 NADPH + Eicosanoyl-ACP (n-C20:0) => 2 CO2 + 4 CoA + 5 H2O + 10 NADP+ + Phthiocerol precursor bound ACP in the cytosol. PREPTHS, no gene assigned.
- H2O + Phthiocerol precursor bound ACP => Acyl carrier protein + H+ + Phthiocerol precursor in the cytosol. PREPHACPH, no gene assigned.
- H+ + Phthiocerol precursor => CO2 + Phthiodolone in the cytosol. PHTHDLS, no gene assigned.
- S-Adenosyl-L-methionine + NADPH + Phthiodolone => S-Adenosyl-L-homocysteine + NADP+ + Phthiocerol A in the cytosol. PHTHS, no gene assigned.